A KEGG organism pathway
Organism: Cronobacter sakazakii Sp291 (Prokaryotes > Bacteria > Enterobacteria > Cronobacter)
Projected from a reference pathway through KEGG orthologs, so not all of it need apply to this organism.

## Reactions
  Trinitrotoluene => 4-Hydroxylamino-2,6-dinitrotoluene. Trinitrotoluene + 2 NADPH + 2 H+ <=> 4-Hydroxylamino-2,6-dinitrotoluene + 2 NADP+ + H2O (R08014, EC 1.-.-.-). Catalysed by nitroreductase: CSSP291_11615; nitroreductase / dihydropteridine reductase: CSSP291_08955; N-ethylmaleimide reductase: CSSP291_09565.
  Trinitrotoluene => 4-Hydroxylamino-2,6-dinitrotoluene. Trinitrotoluene + 2 NADH + 2 H+ <=> 4-Hydroxylamino-2,6-dinitrotoluene + 2 NAD+ + H2O (R08017, EC 1.-.-.-). Catalysed by nitroreductase: CSSP291_11615; nitroreductase / dihydropteridine reductase: CSSP291_08955; N-ethylmaleimide reductase: CSSP291_09565.
  Trinitrotoluene => 2-Hydroxylamino-4,6-dinitrotoluene. Trinitrotoluene + 2 NADH + 2 H+ <=> 2-Hydroxylamino-4,6-dinitrotoluene + 2 NAD+ + H2O (R08042, EC 1.-.-.-). Catalysed by nitroreductase: CSSP291_11615; nitroreductase / dihydropteridine reductase: CSSP291_08955; N-ethylmaleimide reductase: CSSP291_09565.

The pathway described above: Nitrotoluene degradation - Cronobacter sakazakii Sp291
KEGG pathway csz00633
Class: Metabolism > Xenobiotics biodegradation and metabolism
